One subsystem of Leptolyngbya_sp.O-77 (paromita98/RECONSTRUCTION-OF-GENOME-SCALE-METABOLIC-MODEL), a genome-scale metabolic model of an organism or community that the file does not name: 30 reactions and 24 genes.

1. ATP phosphohydrolase (protein-secreting), EC 7.1.2.2, 3.6.3.14
   H2O + ATP => Phosphate + H+ + ADP  (cytosol)
   Genes: (NZ_AP017367_1_5063476_5064858 and NZ_AP017367_1_907100_905592) or NZ_AP017367_1_1073105_1074094 or NZ_AP017367_1_1174299_1172830 or NZ_AP017367_1_1178841_1177345 or NZ_AP017367_1_1433196_1434686 or NZ_AP017367_1_1981492_1980431 or NZ_AP017367_1_2664448_2663288 or NZ_AP017367_1_2680396_2678909 or NZ_AP017367_1_3693095_3691974 or NZ_AP017367_1_3827030_3827737 or NZ_AP017367_1_3910563_3909442 or NZ_AP017367_1_3961267_3962331 or NZ_AP017367_1_4199965_4201479 or NZ_AP017367_1_4258510_4260165 or NZ_AP017367_1_4312678_4314432 or NZ_AP017367_1_4702316_4701537 or NZ_AP017367_1_4787040_4785319 or NZ_AP017367_1_570918_569443 or NZ_AP017367_1_734345_735595 or NZ_AP017367_1_80638_82239

2. NAD+ phosphohydrolase, EC 3.6.1.23, 3.6.1.9, 3.6.1.19
   H2O + NAD => 2 H+ + AMP + Nicotinamide ribonucleotide  (cytosol)
   Genes: NZ_AP017367_1_2453123_2452545

3. ATP:2'-deoxy-5-hydroxymethylcytidine-5'-diphosphate phosphotransferase, EC 2.7.4.6
   ATP + 2'-Deoxy-5-hydroxymethylcytidine-5'-diphosphate <=> ADP + 2'-Deoxy-5-hydroxymethylcytidine-5'-triphosphate  (cytosol)
   Genes: NZ_AP017367_1_3969967_3969521

4. ATP:UDP phosphotransferase, EC 2.7.4.6
   ATP + UDP <=> ADP + UTP  (cytosol)
   Genes: NZ_AP017367_1_3969967_3969521

5. Uridine triphosphate pyrophosphohydrolase, EC 3.6.1.23, 3.6.1.9, 3.6.1.19
   H2O + UTP => PPi + 2 H+ + UMP  (cytosol)
   Genes: NZ_AP017367_1_2453123_2452545

6. FAD nucleotidohydrolase, EC 3.6.1.23, 3.6.1.9, 3.6.1.19
   H2O + FAD => 2 H+ + AMP + FMN  (cytosol)
   Genes: NZ_AP017367_1_2453123_2452545

7. UDP-glucose glucophosphohydrolase, EC 3.6.1.23, 3.6.1.9, 3.6.1.19
   H2O + UDP-glucose => 2 H+ + UMP + Glucose-1-phosphate  (cytosol)
   Genes: NZ_AP017367_1_2453123_2452545

8. ATP:GDP phosphotransferase, EC 2.7.4.6
   ATP + GDP <=> ADP + GTP  (cytosol)
   Genes: NZ_AP017367_1_3969967_3969521

9. ATP:nucleoside-diphosphate phosphotransferase, EC 2.7.4.6
   ATP + NDP <=> ADP + NTP  (cytosol)
   Genes: NZ_AP017367_1_3969967_3969521

10. GTP diphosphohydrolase (diphosphate-forming), EC 3.6.1.23, 3.6.1.9, 3.6.1.19
   H2O + GTP => PPi + 2 H+ + GMP  (cytosol)
   Genes: NZ_AP017367_1_2453123_2452545

11. 3'-phosphoadenylyl-sulfate sulfohydrolase, EC 3.6.1.23, 3.6.1.9, 3.6.1.19
   H2O + 3-phosphoadenylylsulfate => 2 H+ + Adenosine 3-5-bisphosphate + Sulfate  (cytosol)
   Genes: NZ_AP017367_1_2453123_2452545

12. ATP:CDP phosphotransferase, EC 2.7.4.6
   ATP + CDP <=> ADP + CTP  (cytosol)
   Genes: NZ_AP017367_1_3969967_3969521

13. ATP:IDP phosphotransferase, EC 2.7.4.6
   ATP + IDP <=> ADP + ITP  (cytosol)
   Genes: NZ_AP017367_1_3969967_3969521

14. Inosine 5'-triphosphate pyrophosphohydrolase, EC 3.6.1.23, 3.6.1.9, 3.6.1.19
   H2O + ITP => PPi + 2 H+ + IMP  (cytosol)
   Genes: NZ_AP017367_1_2453123_2452545

15. ATP:dADP phosphotransferase, EC 2.7.4.6
   ATP + dADP <=> ADP + dATP  (cytosol)
   Genes: NZ_AP017367_1_3969967_3969521

16. ATP:dGDP phosphotransferase, EC 2.7.4.6
   ATP + dGDP <=> ADP + dGTP  (cytosol)
   Genes: NZ_AP017367_1_3969967_3969521

17. 2'-Deoxyguanosine 5'-triphosphate diphosphohydrolase, EC 3.6.1.23, 3.6.1.9, 3.6.1.19
   H2O + dGTP => PPi + 2 H+ + dGMP  (cytosol)
   Genes: NZ_AP017367_1_2453123_2452545

18. ATP:dTMP phosphotransferase, EC 2.7.4.12, 2.7.4.13, 2.7.4.9
   H+ + ATP + dTMP <=> ADP + dTDP  (cytosol)
   Genes: NZ_AP017367_1_853229_852627

19. ATP:dTDP phosphotransferase, EC 2.7.4.6
   ATP + dTDP <=> ADP + TTP  (cytosol)
   Genes: NZ_AP017367_1_3969967_3969521

20. ATP:dCDP phosphotransferase, EC 2.7.4.6
   ATP + dCDP <=> ADP + dCTP  (cytosol)
   Genes: NZ_AP017367_1_3969967_3969521

21. XTP pyrophosphohydrolase, EC 3.6.1.23, 3.6.1.9, 3.6.1.19
   H2O + XTP => PPi + 2 H+ + XMP  (cytosol)
   Genes: NZ_AP017367_1_2453123_2452545

22. Deamino-NAD+ nucleotidohydrolase, EC 3.6.1.23, 3.6.1.9, 3.6.1.19
   H2O + Deamido-NAD => 2 H+ + AMP + Nicotinate ribonucleotide  (cytosol)
   Genes: NZ_AP017367_1_2453123_2452545

23. Dephospho-CoA nucleotidohydrolase, EC 3.6.1.23, 3.6.1.9, 3.6.1.19
   H2O + Dephospho-CoA => 2 H+ + AMP + Phosphopantetheine  (cytosol)
   Genes: NZ_AP017367_1_2453123_2452545

24. ATP:dIDP phosphotransferase, EC 2.7.4.6
   ATP + dIDP <=> ADP + dITP  (cytosol)
   Genes: NZ_AP017367_1_3969967_3969521

25. 2'-Deoxyinosine-5'-triphosphate pyrophosphohydrolase, EC 3.6.1.23, 3.6.1.9, 3.6.1.19
   H2O + dITP => PPi + 2 H+ + dIMP  (cytosol)
   Genes: NZ_AP017367_1_2453123_2452545

26. Dinucleotide nucleotidohydrolase, EC 3.6.1.23, 3.6.1.9, 3.6.1.19
   H2O + Dinucleotide => 2 Mononucleotide  (cytosol)
   Genes: NZ_AP017367_1_2453123_2452545

27. inosine triphosphate pyrophosphatase, EC 3.6.1.23, 3.6.1.9, 3.6.1.19
   H2O + 6-Thioinosine-5'-triphosphate => PPi + H+ + 6-Thioinosine 5'-monophosphate  (cytosol)
   Genes: NZ_AP017367_1_2453123_2452545

28. ATP:dUMP phosphotransferase, EC 2.7.4.12, 2.7.4.13, 2.7.4.9
   H+ + ATP + dUMP <=> ADP + dUDP  (cytosol)
   Genes: NZ_AP017367_1_853229_852627

29. ATP:dUDP phosphotransferase, EC 2.7.4.6
   ATP + dUDP <=> ADP + dUTP  (cytosol)
   Genes: NZ_AP017367_1_3969967_3969521

30. dUTP nucleotidohydrolase, EC 3.6.1.23, 3.6.1.9, 3.6.1.19
   H2O + dUTP => PPi + 2 H+ + dUMP  (cytosol)
   Genes: NZ_AP017367_1_2453123_2452545

Genes: NZ_AP017367_1_5063476_5064858, NZ_AP017367_1_907100_905592, NZ_AP017367_1_1073105_1074094, NZ_AP017367_1_1174299_1172830, NZ_AP017367_1_1178841_1177345, NZ_AP017367_1_1433196_1434686, NZ_AP017367_1_1981492_1980431, NZ_AP017367_1_2664448_2663288, NZ_AP017367_1_2680396_2678909, NZ_AP017367_1_3693095_3691974, NZ_AP017367_1_3827030_3827737, NZ_AP017367_1_3910563_3909442, NZ_AP017367_1_3961267_3962331, NZ_AP017367_1_4199965_4201479, NZ_AP017367_1_4258510_4260165, NZ_AP017367_1_4312678_4314432, NZ_AP017367_1_4702316_4701537, NZ_AP017367_1_4787040_4785319, NZ_AP017367_1_570918_569443, NZ_AP017367_1_734345_735595, NZ_AP017367_1_80638_82239, NZ_AP017367_1_2453123_2452545, NZ_AP017367_1_3969967_3969521, NZ_AP017367_1_853229_852627

Subsystem: pyrimidine deoxyribonucleotides de novo biosynthesis III